Cardiolipin Biosynthesis CL(11:0/a-15:0/20:0/24:0) (SMP0186192)

Organism: Homo sapiens
Category: Metabolite Pathway / Metabolic

Description
Cardiolipin (CL) is an important component of the inner mitochondrial membrane where it constitutes about 20% of the total lipid composition. It is essential for the optimal function of numerous enzymes that are involved in mitochondrial energy metabolism (Wikipedia). Cardiolipin biosynthesis occurs mainly in the mitochondria, but there also exists an alternative synthesis route for CDP-diacylglycerol that takes place in the endoplasmic reticulum. This second route may supplement this pathway. All membrane-localized enzymes are coloured dark green in the image. First, dihydroxyacetone phosphate (or glycerone phosphate) from glycolysis is used by the cytosolic enzyme glycerol-3-phosphate dehydrogenase [NAD(+)] to synthesize sn-glycerol 3-phosphate. Second, the mitochondrial outer membrane enzyme glycerol-3-phosphate acyltransferase esterifies an acyl-group to the sn-1 position of sn-glycerol 3-phosphate to form 1-acyl-sn-glycerol 3-phosphate (lysophosphatidic acid or LPA). Third, the enzyme 1-acyl-sn-glycerol-3-phosphate acyltransferase converts LPA into phosphatidic acid (PA or 1,2-diacyl-sn-glycerol 3-phosphate) by esterifying an acyl-group to the sn-2 position of the glycerol backbone. PA is then transferred to the inner mitochondrial membrane to continue cardiolipin synthesis. Fourth, magnesium-dependent phosphatidate cytidylyltransferase catalyzes the conversion of PA into CDP-diacylglycerol. Fifth, CDP-diacylglycerol--glycerol-3-phosphate 3-phosphatidyltransferase synthesizes phosphatidylglycerophosphate (PGP). Sixth, phosphatidylglycerophosphatase and protein-tyrosine phosphatase dephosphorylates PGP to form phosphatidylglycerol (PG). Last, cardiolipin synthase catalyzes the synthesis of cardiolipin by transferring a phosphatidyl group from a second CDP-diacylglycerol to PG. It requires a divalent metal cation cofactor.

Proteins
Glycerol-3-phosphate dehydrogenase [NAD(+)], cytoplasmic (GPD1, P21695); 1-Acyl-sn-glycerol-3-phosphate acyltransferase epsilon (AGPAT5, Q9NUQ2); Phosphatidate cytidylyltransferase 2 (CDS2, O95674); CDP-diacylglycerol--glycerol-3-phosphate 3-phosphatidyltransferase, mitochondrial (PGS1, Q32NB8); Phosphatidylglycerophosphatase and protein-tyrosine phosphatase 1 (PTPMT1, Q8WUK0); Cardiolipin synthase (CRLS1, Q9UJA2); Glycerol-3-phosphate acyltransferase

Genes in the diagram
GPAM

Metabolites
Anteisopentadecanoyl-CoA; CDP-DG(20:0/24:0); Coenzyme A; Cytidine monophosphate; Cytidine triphosphate; Dihydroxyacetone phosphate; Glycerol 3-phosphate; Hydrogen Ion; NAD; NADH; PG(16:0/16:0); Phosphate; Pyrophosphate; Undecanoyl-CoA; Water

Reactions among these elements
1. Dihydroxyacetone phosphate + NADH => Glycerol 3-phosphate + NAD; enzyme: Glycerol-3-phosphate dehydrogenase [NAD(+)], cytoplasmic (GPD1)

References
PMID 16678169, PMID 21173190, PMID 22409430, PMID 16460752, PMID 24549054, PMID 7772607, PMID 14702039, PMID 17974005